# Vitamin B6 metabolism - Corynebacterium diphtheriae BH8
KEGG pathway cdb00750
Organism: Corynebacterium diphtheriae BH8 (Prokaryotes > Bacteria > Actinomycetota > Corynebacterium)
Genes are placed on KEGG's reference pathway by orthology. The organism may not use every step.
Class: Metabolism > Metabolism of cofactors and vitamins

Reactions:
  2-Oxo-3-hydroxy-4-phosphobutanoate <=> O-Phospho-4-hydroxy-L-threonine. O-Phospho-4-hydroxy-L-threonine + 2-Oxoglutarate <=> 2-Oxo-3-hydroxy-4-phosphobutanoate + L-Glutamate (R05085, EC 2.6.1.52). Catalysed by phosphoserine aminotransferase: serC (CDBH8_0764).
  D-Ribose 5-phosphate + D-Glyceraldehyde 3-phosphate + L-Glutamine => Pyridoxal phosphate. D-Ribose 5-phosphate + D-Glyceraldehyde 3-phosphate + L-Glutamine <=> Pyridoxal phosphate + L-Glutamate + 3 H2O + Orthophosphate (R10089, EC 4.3.3.6). Catalysed by pyridoxal 5'-phosphate synthase pdxS subunit: pdxS (CDBH8_0184); pyridoxal 5'-phosphate synthase pdxT subunit: pdxT (CDBH8_0185).
  O-Phospho-4-hydroxy-L-threonine => 4-Hydroxy-L-threonine. O-Phospho-4-hydroxy-L-threonine + H2O <=> 4-Hydroxy-L-threonine + Orthophosphate (R05086, EC 4.2.3.1). Catalysed by threonine synthase: thrC (CDBH8_1639).
  Pyridoxal => Pyridoxal phosphate. ATP + Pyridoxal <=> ADP + Pyridoxal phosphate (R00174, EC 2.7.1.35). Catalysed by pyridoxine kinase: CDBH8_1688.
  Pyridoxine => Pyridoxine phosphate. ATP + Pyridoxine <=> ADP + Pyridoxine phosphate (R01909, EC 2.7.1.35). Catalysed by pyridoxine kinase: CDBH8_1688.
  Pyridoxamine => Pyridoxamine phosphate. ATP + Pyridoxamine <=> ADP + Pyridoxamine phosphate (R02493, EC 2.7.1.35). Catalysed by pyridoxine kinase: CDBH8_1688.

Modules complete in this genome:
  Pyridoxal phosphate biosynthesis, R5P + glyceraldehyde-3P + glutamine => pyridoxal-P (M00916)
